GCA_025148125.1 (dienerlab/2026_strain_course): methylerythritol phosphate pathway II
Organism: an organism or community that the file does not name
14 reactions and 9 genes.

1. CTP: 2-C-Methyl-D-erythritol 4-phosphate cytidylyltransferase, EC 2.7.7.60
   CTP + 2-C-methyl-D-erythritol4-phosphate <-> PPi + 4--cytidine5-diphospho-2-C-methyl-D-erythritol  (cytosol)
   Genes: CP102267_1_674

2. ATP:4-(Cytidine 5'-diphospho)-2-C-methyl-D-erythritol 2-phosphotransferase, EC 2.7.1.148
   ATP + 4--cytidine5-diphospho-2-C-methyl-D-erythritol -> H+ + ADP + 2-phospho-4--cytidine5-diphospho-2-C-methyl-D-erythritol  (cytosol)
   Genes: CP102267_1_118

3. 2-Phospho-4-(cytidine 5'-diphospho)-2-C-methyl-D-erythritol CMP-lyase (cyclizing), EC 4.6.1.12
   2-phospho-4--cytidine5-diphospho-2-C-methyl-D-erythritol -> CMP + 2-C-methyl-D-erythritol2-4-cyclodiphosphate  (cytosol)
   Genes: CP102267_1_1106

4. (E)-4-hydroxy-3-methylbut-2-en-1-yl-diphosphate:protein-disulfide, EC 1.17.7.1
   2-C-methyl-D-erythritol2-4-cyclodiphosphate + Protein dithiol -> H2O + 1-Hydroxy-2-methyl-2-butenyl 4-diphosphate + Protein disulfide  (cytosol)
   Genes: CP102267_1_930

5. isopentenyl-diphosphate:NAD(P)+ oxidoreductase, EC 1.17.7.4
   H+ + NADPH + 1-Hydroxy-2-methyl-2-butenyl 4-diphosphate -> H2O + NADP + Isopentenyldiphosphate  (cytosol)
   Genes: CP102267_1_1579

6. Isopentenyl-diphosphate delta3-delta2-isomerase, EC 5.3.3.2
   Isopentenyldiphosphate <-> DMAPP  (cytosol)

7. 1-hydroxy-2-methyl-2-(E)-butenyl 4-diphosphate reductase (dmpp), EC 1.17.7.4
   H2O + NAD + DMAPP -> H+ + NADH + 1-Hydroxy-2-methyl-2-butenyl 4-diphosphate  (cytosol)
   Genes: CP102267_1_1579

8. dimethyallyl diphosphate:NADP+ oxidoreductase, EC 1.17.7.4
   H+ + NADPH + 1-Hydroxy-2-methyl-2-butenyl 4-diphosphate -> H2O + NADP + DMAPP  (cytosol)
   Genes: CP102267_1_1579

9. isopentenyl-diphosphate:NAD+ oxidoreductase, EC 1.17.7.4
   H+ + NADH + 1-Hydroxy-2-methyl-2-butenyl 4-diphosphate -> H2O + NAD + Isopentenyldiphosphate  (cytosol)
   Genes: CP102267_1_1579

10. (E)-4-hydroxy-3-methylbut-2-enyl-diphosphate synthase, EC 1.17.7.3
   2 H+ + 2-C-methyl-D-erythritol2-4-cyclodiphosphate + 2 Reducedferredoxin -> H2O + 1-Hydroxy-2-methyl-2-butenyl 4-diphosphate + 2 Oxidizedferredoxin  (cytosol)
   Genes: CP102267_1_930

11. 1-Deoxy-D-xylulose-5-phosphate pyruvate-lyase (carboxylating), EC 2.2.1.7
   H+ + Pyruvate + Glyceraldehyde3-phosphate -> CO2 + 1-deoxy-D-xylulose5-phosphate  (cytosol)
   Genes: CP102267_1_2755

12. 1-Deoxy-D-xylulose-5-phosphate isomeroreductase, EC 1.1.1.267
   NADP + 2-C-methyl-D-erythritol4-phosphate <-> H+ + NADPH + 1-deoxy-D-xylulose5-phosphate  (cytosol)
   Genes: CP102267_1_1190

13. dTDP-4-amino-4,6-dideoxy-D-glucose acetyltransferase, EC 2.3.1.39
   Acetyl-CoA + dTDP-4-amino-4,6-dideoxy-D-galactose -> H+ + CoA + dTDP-4-acetamido-4,6-dideoxy-D-galactose  (cytosol)
   Genes: CP102267_1_1106 or CP102267_1_1975 or CP102267_1_2780

14. Isopentenyl phosphate isomerase, EC 5.3.3.2
   Isopentenyl phosphate <-> DMAP  (cytosol)